# Novobiocin biosynthesis - Burkholderia oklahomensis C6786
KEGG pathway boc00401
Organism: Burkholderia oklahomensis C6786 (Prokaryotes > Bacteria > Betaproteobacteria > Burkholderia)
Derived from the reference map by orthology, which does not show that the pathway is active here.
Class: Metabolism > Biosynthesis of other secondary metabolites

## Reactions
* L-Tyrosine <=> 3-(4-Hydroxyphenyl)pyruvate. L-Tyrosine + 2-Oxoglutarate <=> 3-(4-Hydroxyphenyl)pyruvate + L-Glutamate (R00734, EC 2.6.1.57, 2.6.1.9). Catalysed by histidinol-phosphate aminotransferase: hisC (BG90_1068), hisC (BG90_1880), BG90_5360, BG90_70; aromatic-amino-acid transaminase: BG90_3921, BG90_5665, BG90_6131.
